GCA_002222615.2 (dienerlab/2026_strain_course): hypotaurine degradation
Organism: an organism or community that the file does not name
25 reactions.

1. 2,5-dioxopentanoate:NADP+ 5-oxidoreductase (rxn00196_c0), EC 1.2.1.3
   H2O + NADP + 2,5-Dioxopentanoate ⇌ 2 H+ + NADPH + 2-Oxoglutarate  (cytosol)

2. Acetaldehyde:NAD+ oxidoreductase (rxn00506_c0), EC 1.2.1.3
   H2O + NAD + Acetaldehyde → 2 H+ + NADH + Acetate  (cytosol)

3. 3-aminopropanal:NAD+ oxidoreductase (rxn00653_c0), EC 1.2.1.3
   2 H+ + NADH + beta-Alanine ⇌ H2O + NAD + 3-Aminopropanal  (cytosol)

4. D-Glyceraldehyde:NAD+ oxidoreductase (rxn01286_c0), EC 1.2.1.3
   H2O + NAD + D-Glyceraldehyde → 2 H+ + NADH + Glycerate  (cytosol)

5. 4-Aminobutyraldehyde:NAD+ oxidoreductase (rxn01459_c0), EC 1.2.1.3
   H2O + NADP + 4-Aminobutanal → 2 H+ + NADPH + GABA  (cytosol)

6. 4-aminobutanal:NAD+ 1-oxidoreductase (rxn01851_c0), EC 1.2.1.3
   H2O + NAD + 4-Aminobutanal → 2 H+ + NADH + GABA  (cytosol)

7. Indole-3-acetaldehyde:NAD+ oxidoreductase (rxn01937_c0), EC 1.2.1.3
   H2O + NAD + Indoleacetaldehyde ⇌ 2 H+ + NADH + Indoleacetate  (cytosol)

8. 2-Propyn-1-al:NAD+ oxidoreductase (rxn02106_c0), EC 1.2.1.3
   H2O + NAD + 2-Propyn-1-al ⇌ 2 H+ + NADH + Propynoate  (cytosol)

9. D-Glucuronolactone:NAD+ oxidoreductase (rxn02122_c0), EC 1.2.1.3
   2 H2O + NAD + Glucurone → 3 H+ + NADH + D-Glucarate  (cytosol)

10. 4-Trimethylammoniobutanal:NAD+ 1-oxidoreductase (rxn02350_c0), EC 1.2.1.3
   H2O + NAD + 4-Trimethylammoniobutanal ⇌ 2 H+ + NADH + gamma-butyrobetaine  (cytosol)

11. 3,4-Dihydroxyphenylacetaldehyde:NAD+ oxidoreductase (rxn02364_c0), EC 1.2.1.3
   H2O + NAD + Protocatechuatealdehyde ⇌ 2 H+ + NADH + Homoprotocatechuate  (cytosol)

12. (S)-Methylmalonate semialdehyde:NAD+ oxidoreductase (rxn02729_c0), EC 1.2.1.3
   H2O + NAD + 3-Oxo-2-methylpropanoate ⇌ 2 H+ + NADH + Methylmalonate  (cytosol)

13. Imidazole acetaldehyde:NAD+ oxidoreductase (rxn02853_c0), EC 1.2.1.3
   H2O + NAD + Imidazole acetaldehyde ⇌ 2 H+ + NADH + 4-Imidazoleacetate  (cytosol)

14. 3alpha,7alpha-Dihydroxy-5beta-cholestan-26-al:NAD+ oxidoreductase (rxn03106_c0), EC 1.2.1.3
   H2O + NAD + 3alpha,7alpha-Dihydroxy-5beta-cholestan-26-al ⇌ 2 H+ + NADH + 3alpha,7alpha-Dihydroxy-5beta-cholestanate  (cytosol)

15. 3,4-Dihydroxymandelaldehyde:NAD+ oxidoreductase (rxn03335_c0), EC 1.2.1.3
   H2O + NAD + 3,4-Dihydroxymandelaldehyde ⇌ 2 H+ + NADH + Dihydroxymandelic acid  (cytosol)

16. 3-Methoxy-4-hydroxyphenylglycolaldehyde:NAD+ oxidoreductase (rxn03343_c0), EC 1.2.1.3
   H2O + NAD + 3-Methoxy-4-hydroxyphenylglycolaldehyde ⇌ 2 H+ + NADH + Vanillylmandelic acid  (cytosol)

17. 5-Hydroxyindoleacetaldehyde:NAD+ oxidoreductase (rxn03354_c0), EC 1.2.1.3
   H2O + NAD + 5-Hydroxyindoleacetaldehyde ⇌ 2 H+ + NADH + 5-Hydroxyindoleacetate  (cytosol)

18. N4-Acetylaminobutanal:NAD+ oxidoreductase (rxn03423_c0), EC 1.2.1.3
   H2O + NAD + N4-Acetylaminobutanal ⇌ 2 H+ + NADH + 4-Acetamidobutanoate  (cytosol)

19. Chloroacetaldehyde:NAD+ oxidoreductase (rxn03598_c0), EC 1.2.1.3
   H2O + NAD + 2-Chloroethanal ⇌ 2 H+ + NADH + Chloroacetic acid  (cytosol)

20. Aldehyde:NAD+ oxidoreductase (rxn04234_c0), EC 1.2.1.3
   H2O + NAD + Perillaldehyde ⇌ 2 H+ + NADH + Perillic acid  (cytosol)

21. 1-octanal dehydrogenase (NAD+) (rxn09975_c0), EC 1.2.1.3
   H2O + NAD + octanal ⇌ 2 H+ + NADH + octanoate  (cytosol)

22. fatty aldehyde dehydrogenase (rxn19124_c0), EC 1.2.1.3
   H2O + NAD + 1-Octanal ⇌ 2 H+ + NADH + octanoate  (cytosol)

23. aldehyde dehydrogenase, putative / antiquitin, putative (rxn31363_c0), EC 1.2.1.3
   H2O + NADP + Acetaldehyde → 2 H+ + NADPH + Acetate  (cytosol)

24. 3-Butyn-1-al:NAD+ oxidoreductase (rxn33160_c0), EC 1.2.1.3
   H2O + NAD + 3-Butyn-1-al ⇌ 2 H+ + NADH + 3-Butynoate  (cytosol)

25. ALDEHYDE DEHYDROGENASE (rxn38862_c0), EC 1.2.1.3
   H2O + NAD + 2-Oxopropanal → Pyruvate + 2 H+ + NADH  (cytosol)